# 2-Oxocarboxylic acid metabolism - Corynebacterium ureicelerivorans
KEGG pathway cuv01210
Organism: Corynebacterium ureicelerivorans (Prokaryotes > Bacteria > Actinomycetota > Corynebacterium)
Projected from a reference pathway through KEGG orthologs, so not all of it need apply to this organism.
Class: Pathway map

## Valine/isoleucine biosynthesis, pyruvate => valine / 2-oxobutanoate => isoleucine (module M00019, complete in this genome)
1) Pyruvate => (S)-2-Acetolactate. (S)-2-Acetolactate + CO2 <=> 2 Pyruvate (R00226, EC 2.2.1.6). Catalysed by acetolactate synthase I/II/III large subunit: CUREI_05320; acetolactate synthase I/III small subunit: CUREI_05325.
2) (S)-2-Acetolactate <=> 3-Hydroxy-3-methyl-2-oxobutanoic acid (R05071, EC 1.1.1.86). Catalysed by ketol-acid reductoisomerase: CUREI_05330.
3) 3-Hydroxy-3-methyl-2-oxobutanoic acid => (R)-2,3-Dihydroxy-3-methylbutanoate. (R)-2,3-Dihydroxy-3-methylbutanoate + NADP+ <=> 3-Hydroxy-3-methyl-2-oxobutanoic acid + NADPH + H+ (R04440, EC 1.1.1.86). Catalysed by ketol-acid reductoisomerase: CUREI_05330.
Alternative to steps 2-3: (S)-2-Acetolactate => (R)-2,3-Dihydroxy-3-methylbutanoate. (R)-2,3-Dihydroxy-3-methylbutanoate + NADP+ <=> (S)-2-Acetolactate + NADPH + H+ (R04439, EC 1.1.1.86). Catalysed by ketol-acid reductoisomerase: CUREI_05330.
4) (R)-2,3-Dihydroxy-3-methylbutanoate => 3-Methyl-2-oxobutanoic acid. (R)-2,3-Dihydroxy-3-methylbutanoate <=> 3-Methyl-2-oxobutanoic acid + H2O (R04441, EC 4.2.1.9). Catalysed by dihydroxy-acid dehydratase: CUREI_05310.
5) 3-Methyl-2-oxobutanoic acid <=> L-Valine. L-Valine + 2-Oxoglutarate <=> 3-Methyl-2-oxobutanoic acid + L-Glutamate (R01214, EC 2.6.1.42). Catalysed by branched-chain amino acid aminotransferase: CUREI_08090.
6) New starting compound: 2-Oxobutanoate => (S)-2-Aceto-2-hydroxybutanoate. Pyruvate + 2-Oxobutanoate <=> (S)-2-Aceto-2-hydroxybutanoate + CO2 (R08648, EC 2.2.1.6). Catalysed by acetolactate synthase I/II/III large subunit: CUREI_05320; acetolactate synthase I/III small subunit: CUREI_05325.
7) (S)-2-Aceto-2-hydroxybutanoate <=> (R)-3-Hydroxy-3-methyl-2-oxopentanoate (R05069, EC 1.1.1.86). Catalysed by ketol-acid reductoisomerase: CUREI_05330.
8) (R)-3-Hydroxy-3-methyl-2-oxopentanoate => (R)-2,3-Dihydroxy-3-methylpentanoate. (R)-2,3-Dihydroxy-3-methylpentanoate + NADP+ <=> (R)-3-Hydroxy-3-methyl-2-oxopentanoate + NADPH + H+ (R05068, EC 1.1.1.86). Catalysed by ketol-acid reductoisomerase: CUREI_05330.
9) (R)-2,3-Dihydroxy-3-methylpentanoate => (S)-3-Methyl-2-oxopentanoic acid. (R)-2,3-Dihydroxy-3-methylpentanoate <=> (S)-3-Methyl-2-oxopentanoic acid + H2O (R05070, EC 4.2.1.9). Catalysed by dihydroxy-acid dehydratase: CUREI_05310.
10) (S)-3-Methyl-2-oxopentanoic acid <=> L-Isoleucine. L-Isoleucine + 2-Oxoglutarate <=> (S)-3-Methyl-2-oxopentanoic acid + L-Glutamate (R02199, EC 2.6.1.42). Catalysed by branched-chain amino acid aminotransferase: CUREI_08090.

## Citrate cycle, first carbon oxidation, oxaloacetate => 2-oxoglutarate (module M00010, complete in this genome)
1) Oxaloacetate + Acetyl-CoA => Citrate. Citrate + CoA <=> Acetyl-CoA + H2O + Oxaloacetate (R00351, EC 2.3.3.1). Catalysed by citrate synthase: CUREI_03435.
2) Citrate => Isocitrate. Citrate <=> cis-Aconitate + H2O (R01325, EC 4.2.1.3). Catalysed by aconitate hydratase A / 2-methylisocitrate dehydratase: acnA (CUREI_06285). Then: Isocitrate <=> cis-Aconitate + H2O (R01900, EC 4.2.1.3). Catalysed by aconitate hydratase A / 2-methylisocitrate dehydratase: acnA. Alternatively: Citrate <=> Isocitrate (R01324, EC 4.2.1.3). Catalysed by aconitate hydratase A / 2-methylisocitrate dehydratase: acnA.
3) Isocitrate => 2-Oxoglutarate. Isocitrate + NADP+ <=> Oxalosuccinate + NADPH + H+ (R01899, EC 1.1.1.42). Catalysed by isocitrate dehydrogenase: CUREI_02130. Then: Oxalosuccinate <=> 2-Oxoglutarate + CO2 (R00268, EC 1.1.1.42). Catalysed by isocitrate dehydrogenase: CUREI_02130. Alternatively: Isocitrate + NADP+ <=> 2-Oxoglutarate + CO2 + NADPH + H+ (R00267, EC 1.1.1.42). Catalysed by isocitrate dehydrogenase: CUREI_02130.

## Ornithine biosynthesis, glutamate => ornithine (module M00028, complete in this genome)
1) L-Glutamate => N-Acetyl-L-glutamate. Acetyl-CoA + L-Glutamate <=> CoA + N-Acetyl-L-glutamate (R00259, EC 2.3.1.1). Catalysed by glutamate N-acetyltransferase / amino-acid N-acetyltransferase: CUREI_05740.
2) N-Acetyl-L-glutamate => N-Acetyl-L-glutamate 5-phosphate. ATP + N-Acetyl-L-glutamate <=> ADP + N-Acetyl-L-glutamate 5-phosphate (R02649, EC 2.7.2.8). Catalysed by acetylglutamate kinase: CUREI_05745.
3) N-Acetyl-L-glutamate 5-phosphate => N-Acetyl-L-glutamate 5-semialdehyde. N-Acetyl-L-glutamate 5-semialdehyde + Orthophosphate + NADP+ <=> N-Acetyl-L-glutamate 5-phosphate + NADPH + H+ (R03443, EC 1.2.1.38). Catalysed by N-acetyl-gamma-glutamyl-phosphate reductase: CUREI_05735.
4) N-Acetyl-L-glutamate 5-semialdehyde => N-Acetylornithine. N-Acetylornithine + 2-Oxoglutarate <=> N-Acetyl-L-glutamate 5-semialdehyde + L-Glutamate (R02283, EC 2.6.1.11). Catalysed by acetylornithine/N-succinyldiaminopimelate aminotransferase: argD (CUREI_05750).
5) N-Acetylornithine => L-Ornithine. N-Acetylornithine + L-Glutamate <=> L-Ornithine + N-Acetyl-L-glutamate (R02282, EC 2.3.1.35). Catalysed by glutamate N-acetyltransferase / amino-acid N-acetyltransferase: CUREI_05740.

## Leucine biosynthesis, 2-oxoisovalerate => 2-oxoisocaproate (module M00432, complete in this genome)
1) 3-Methyl-2-oxobutanoic acid + Acetyl-CoA => alpha-Isopropylmalate. alpha-Isopropylmalate + CoA <=> Acetyl-CoA + 3-Methyl-2-oxobutanoic acid + H2O (R01213, EC 2.3.3.13). Catalysed by 2-isopropylmalate synthase: CUREI_00610.
2) alpha-Isopropylmalate => (2R,3S)-3-Isopropylmalate. alpha-Isopropylmalate <=> 2-Isopropylmaleate + H2O (R03968, EC 4.2.1.33). Catalysed by 3-isopropylmalate/(R)-2-methylmalate dehydratase large subunit: CUREI_05470; 3-isopropylmalate/(R)-2-methylmalate dehydratase small subunit: CUREI_05475. Then: (2R,3S)-3-Isopropylmalate <=> 2-Isopropylmaleate + H2O (R04001, EC 4.2.1.33). Catalysed by 3-isopropylmalate/(R)-2-methylmalate dehydratase large subunit: CUREI_05470; 3-isopropylmalate/(R)-2-methylmalate dehydratase small subunit: CUREI_05475.
3) (2R,3S)-3-Isopropylmalate => 4-Methyl-2-oxopentanoate. (2R,3S)-3-Isopropylmalate + NAD+ <=> (2S)-2-Isopropyl-3-oxosuccinate + NADH + H+ (R04426, EC 1.1.1.85). Catalysed by 3-isopropylmalate dehydrogenase: CUREI_05360. Then: 4-Methyl-2-oxopentanoate + CO2 <=> (2S)-2-Isopropyl-3-oxosuccinate (R01652). Non-enzymatic.

## Isoleucine biosynthesis, pyruvate => 2-oxobutanoate (module M00535, partly present)
1) Pyruvate => (R)-2-Methylmalate. Reaction R07399. No gene is listed for this step.
2) (R)-2-Methylmalate => 2-Methylmaleate. (R)-2-Methylmalate <=> 2-Methylmaleate + H2O (R03896, EC 4.2.1.35). Catalysed by 3-isopropylmalate/(R)-2-methylmalate dehydratase large subunit: CUREI_05470; 3-isopropylmalate/(R)-2-methylmalate dehydratase small subunit: CUREI_05475.
3) 2-Methylmaleate => D-erythro-3-Methylmalate. 2-Methylmaleate + H2O <=> D-erythro-3-Methylmalate (R03898, EC 4.2.1.35). Catalysed by 3-isopropylmalate/(R)-2-methylmalate dehydratase large subunit: CUREI_05470; 3-isopropylmalate/(R)-2-methylmalate dehydratase small subunit: CUREI_05475.
4) D-erythro-3-Methylmalate => 2-Oxobutanoate. 2-Oxobutanoate + CO2 + NADH + H+ <=> D-erythro-3-Methylmalate + NAD+ (R00994, EC 1.1.1.85). Catalysed by 3-isopropylmalate dehydrogenase: CUREI_05360.

## Further reactions
L-Aspartate => 4-Phospho-L-aspartate. ATP + L-Aspartate <=> ADP + 4-Phospho-L-aspartate (R00480, EC 2.7.2.4). Catalysed by aspartate kinase: CUREI_00620.
4-Phospho-L-aspartate => L-Aspartate 4-semialdehyde. L-Aspartate 4-semialdehyde + Orthophosphate + NADP+ <=> 4-Phospho-L-aspartate + NADPH + H+ (R02291, EC 1.2.1.11). Catalysed by aspartate-semialdehyde dehydrogenase: CUREI_00625.
2-Oxoglutarate <=> L-Glutamate. L-Alanine + 2-Oxoglutarate <=> Pyruvate + L-Glutamate (R00258, EC 2.6.1.2). Catalysed by alanine-synthesizing transaminase: CUREI_10270.
2-Oxoglutarate => Succinyl-CoA. 2-Oxoglutarate + CoA + NAD+ <=> Succinyl-CoA + CO2 + NADH + H+ (R08549, EC 1.2.1.105). Catalysed by dihydrolipoyl dehydrogenase: CUREI_00915; multifunctional 2-oxoglutarate metabolism enzyme: kgd (CUREI_04780).
2-Oxoadipate => Glutaryl-CoA. 2-Oxoadipate + CoA + NAD+ <=> Glutaryl-CoA + CO2 + NADH + H+ (R01933, EC 1.2.1.-). Catalysed by dihydrolipoyl dehydrogenase: CUREI_00915.
Pyruvate => Acetyl-CoA. Pyruvate + CoA + NAD+ <=> Acetyl-CoA + CO2 + NADH + H+ (R00209, EC 1.2.1.104). Catalysed by dihydrolipoyl dehydrogenase: CUREI_00915; pyruvate dehydrogenase E2 component (dihydrolipoyllysine-residue acetyltransferase): CUREI_08105.
(S)-2-Acetolactate => (R)-Acetoin. (S)-2-Acetolactate <=> (R)-Acetoin + CO2 (R02948, EC 4.1.1.5). Catalysed by acetolactate decarboxylase: CUREI_02335.
3-Methyl-2-oxobutanoic acid => 2-Methylpropanoyl-CoA. 3-Methyl-2-oxobutanoic acid + CoA + NAD+ <=> 2-Methylpropanoyl-CoA + CO2 + NADH + H+ (R01210, EC 1.2.1.25). Catalysed by dihydrolipoyl dehydrogenase: CUREI_00915.
2-Oxobutanoate <=> (S)-2-Aminobutanoate. (S)-2-Aminobutanoate + 2-Oxoglutarate <=> 2-Oxobutanoate + L-Glutamate (R10991, EC 2.6.1.42). Catalysed by branched-chain amino acid aminotransferase: CUREI_08090.
(S)-3-Methyl-2-oxopentanoic acid => (S)-2-Methylbutanoyl-CoA. (S)-3-Methyl-2-oxopentanoic acid + CoA + NAD+ <=> (S)-2-Methylbutanoyl-CoA + CO2 + NADH + H+ (R03171, EC 1.2.1.25). Catalysed by dihydrolipoyl dehydrogenase: CUREI_00915.
alpha-Isopropylmalate => (2R,3S)-3-Isopropylmalate. (2R,3S)-3-Isopropylmalate <=> alpha-Isopropylmalate (R10170, EC 4.2.1.33). Catalysed by 3-isopropylmalate/(R)-2-methylmalate dehydratase large subunit: CUREI_05470; 3-isopropylmalate/(R)-2-methylmalate dehydratase small subunit: CUREI_05475.
(2R,3S)-3-Isopropylmalate => 4-Methyl-2-oxopentanoate. (2R,3S)-3-Isopropylmalate + NAD+ <=> 4-Methyl-2-oxopentanoate + CO2 + NADH + H+ (R10052, EC 1.1.1.85). Catalysed by 3-isopropylmalate dehydrogenase: CUREI_05360.
4-Methyl-2-oxopentanoate <=> L-Leucine. L-Leucine + 2-Oxoglutarate <=> 4-Methyl-2-oxopentanoate + L-Glutamate (R01090, EC 2.6.1.42). Catalysed by branched-chain amino acid aminotransferase: CUREI_08090.
4-Methyl-2-oxopentanoate => 3-Methylbutanoyl-CoA. 4-Methyl-2-oxopentanoate + CoA + NAD+ <=> 3-Methylbutanoyl-CoA + CO2 + NADH + H+ (R01651, EC 1.2.1.25). Catalysed by dihydrolipoyl dehydrogenase: CUREI_00915.
2-(2'-Methylthio)ethylmalic acid <=> 3-(2'-Methylthio)ethylmalic acid (R08620, EC 4.2.1.170). Catalysed by 3-isopropylmalate/(R)-2-methylmalate dehydratase large subunit: CUREI_05470.
Links 2-Oxo-5-methylthiopentanoic acid and Homomethionine. 2-Oxo-5-methylthiopentanoic acid + L-Amino acid <=> Homomethionine + 2-Oxo acid (R08622, EC 2.6.1.-). Catalysed by branched-chain amino acid aminotransferase: CUREI_08090.
2-(3'-Methylthio)propylmalic acid <=> 3-(3'-Methylthio)propylmalic acid (R08624, EC 4.2.1.170). Catalysed by 3-isopropylmalate/(R)-2-methylmalate dehydratase large subunit: CUREI_05470.
Links 2-Oxo-6-methylthiohexanoic acid and Dihomomethionine. 2-Oxo-6-methylthiohexanoic acid + L-Amino acid <=> Dihomomethionine + 2-Oxo acid (R08626, EC 2.6.1.-). Catalysed by branched-chain amino acid aminotransferase: CUREI_08090.
2-(4'-Methylthio)butylmalic acid <=> 3-(4'-Methylthio)butylmalic acid (R08628, EC 4.2.1.170). Catalysed by 3-isopropylmalate/(R)-2-methylmalate dehydratase large subunit: CUREI_05470.
2-(5'-Methylthio)pentylmalic acid <=> 3-(5'-Methylthio)pentylmalic acid (R08634, EC 4.2.1.170). Catalysed by 3-isopropylmalate/(R)-2-methylmalate dehydratase large subunit: CUREI_05470.
2-(6'-Methylthio)hexylmalic acid <=> 3-(6'-Methylthio)hexylmalic acid (R08641, EC 4.2.1.170). Catalysed by 3-isopropylmalate/(R)-2-methylmalate dehydratase large subunit: CUREI_05470.
2-(7'-Methylthio)heptylmalic acid <=> 3-(7'-Methylthio)heptylmalic acid (R08645, EC 4.2.1.170). Catalysed by 3-isopropylmalate/(R)-2-methylmalate dehydratase large subunit: CUREI_05470.

## Modules complete in this genome
Valine/isoleucine biosynthesis, pyruvate => valine / 2-oxobutanoate => isoleucine (M00019)
Ornithine biosynthesis, glutamate => ornithine (M00028)
Citrate cycle, first carbon oxidation, oxaloacetate => 2-oxoglutarate (M00010)
Citrate cycle, second carbon oxidation, 2-oxoglutarate => oxaloacetate (M00011)
Leucine biosynthesis, 2-oxoisovalerate => 2-oxoisocaproate (M00432)
